One subsystem of ecModel_batch (SysBioChalmers/EnzymeConstrained_humanModels), a genome-scale metabolic model of Homo sapiens: 43 reactions and 13 genes.

- (13Z)-docosenoyl-CoA + FAD → pmet_HMR_3218 in the mitochondria. (arm), encoded by ACADVL or ACADM or ACAD9.
- 6.825e-06 prot_P49748 [extracellular] + pmet_HMR_3218 [mitochondria] → FADH2 [mitochondria] + trans,cis-2,13-docosadienoyl-CoA [mitochondria]. (No1), encoded by ACADVL.
- H2O [mitochondria] + trans,cis-2,13-docosadienoyl-CoA [mitochondria] + 4.9017e-08 prot_P30084 [extracellular] + 4.9017e-08 prot_P40939 [extracellular] + 4.9017e-08 prot_Q08426 [extracellular] → 3(S)-hydroxy-13-cis-docosenoyl-CoA [mitochondria]. (No1), encoded by HADHA and EHHADH and ECHS1.
- 3(S)-hydroxy-13-cis-docosenoyl-CoA [mitochondria] + NAD+ [mitochondria] + 1.5288e-07 prot_P40939 [extracellular] + 1.5288e-07 prot_Q16836 [extracellular] + 1.5288e-07 prot_Q99714 [extracellular] → 3-oxo-13cis-docosenoyl-CoA [mitochondria] + H+ [mitochondria] + NADH [mitochondria]. (No1), encoded by HSD17B10 and HADHA and HADH.
- 3-oxo-13cis-docosenoyl-CoA [mitochondria] + CoA [mitochondria] + 1.8769e-05 prot_P40939 [extracellular] + 1.8769e-05 prot_P42765 [extracellular] + 1.8769e-05 prot_P55084 [extracellular] → (11Z)-eicosenoyl-CoA [mitochondria] + acetyl-CoA [mitochondria]. (No1), encoded by HADHA and HADHB and ACAA2.
- (11Z)-eicosenoyl-CoA + FAD → pmet_HMR_3222 in the mitochondria. (arm), encoded by ACADVL or ACADM or ACAD9.
- 6.825e-06 prot_P49748 [extracellular] + pmet_HMR_3222 [mitochondria] → FADH2 [mitochondria] + trans,cis-2,11-eicosadienoyl-CoA [mitochondria]. (No1), encoded by ACADVL.
- H2O [mitochondria] + trans,cis-2,11-eicosadienoyl-CoA [mitochondria] + 4.9017e-08 prot_P30084 [extracellular] + 4.9017e-08 prot_P40939 [extracellular] + 4.9017e-08 prot_Q08426 [extracellular] → 3(S)-hydroxy-11-cis-eicosenoyl-CoA [mitochondria]. (No1), encoded by HADHA and EHHADH and ECHS1.
- 3(S)-hydroxy-11-cis-eicosenoyl-CoA [mitochondria] + NAD+ [mitochondria] + 1.5288e-07 prot_P40939 [extracellular] + 1.5288e-07 prot_Q16836 [extracellular] + 1.5288e-07 prot_Q99714 [extracellular] → 3-oxo-11-cis-eicosenoyl-CoA [mitochondria] + H+ [mitochondria] + NADH [mitochondria]. (No1), encoded by HSD17B10 and HADHA and HADH.
- 3-oxo-11-cis-eicosenoyl-CoA [mitochondria] + CoA [mitochondria] + 1.8769e-05 prot_P40939 [extracellular] + 1.8769e-05 prot_P42765 [extracellular] + 1.8769e-05 prot_P55084 [extracellular] → acetyl-CoA [mitochondria] + oleoyl-CoA [mitochondria]. (No1), encoded by HADHA and HADHB and ACAA2.
- FAD + oleoyl-CoA → pmet_HMR_3226 in the mitochondria. (arm), encoded by ACADVL or ACADM or ACAD9.
- 6.825e-06 prot_P49748 [extracellular] + pmet_HMR_3226 [mitochondria] → FADH2 [mitochondria] + trans,cis-octadeca-2,9-dienoyl-CoA [mitochondria]. (No1), encoded by ACADVL.
- H2O [mitochondria] + trans,cis-octadeca-2,9-dienoyl-CoA [mitochondria] + 4.9017e-08 prot_P30084 [extracellular] + 4.9017e-08 prot_P40939 [extracellular] + 4.9017e-08 prot_Q08426 [extracellular] → (S)-3-hydroxyoleyleoyl-CoA [mitochondria]. (No1), encoded by HADHA and EHHADH and ECHS1.
- (S)-3-hydroxyoleyleoyl-CoA [mitochondria] + NAD+ [mitochondria] + 1.5288e-07 prot_P40939 [extracellular] + 1.5288e-07 prot_Q16836 [extracellular] + 1.5288e-07 prot_Q99714 [extracellular] → 3-oxooleoyl-CoA [mitochondria] + H+ [mitochondria] + NADH [mitochondria]. (No1), encoded by HSD17B10 and HADHA and HADH.
- 3-oxooleoyl-CoA [mitochondria] + CoA [mitochondria] + 1.8769e-05 prot_P40939 [extracellular] + 1.8769e-05 prot_P42765 [extracellular] + 1.8769e-05 prot_P55084 [extracellular] → 7-hexadecenoyl-CoA [mitochondria] + acetyl-CoA [mitochondria]. (No1), encoded by HADHA and HADHB and ACAA2.
- 7-hexadecenoyl-CoA + FAD → pmet_HMR_3230 in the mitochondria. (arm), encoded by ACADVL or ACADM or ACAD9.
- 6.825e-06 prot_P49748 [extracellular] + pmet_HMR_3230 [mitochondria] → FADH2 [mitochondria] + trans,cis-hexadeca-2,7-dienoyl-CoA [mitochondria]. (No1), encoded by ACADVL.
- H2O [mitochondria] + trans,cis-hexadeca-2,7-dienoyl-CoA [mitochondria] + 4.9017e-08 prot_P30084 [extracellular] + 4.9017e-08 prot_P40939 [extracellular] + 4.9017e-08 prot_Q08426 [extracellular] → (S)-3-hydroxy-7-hexadecenoyl-CoA [mitochondria]. (No1), encoded by HADHA and EHHADH and ECHS1.
- (S)-3-hydroxy-7-hexadecenoyl-CoA [mitochondria] + NAD+ [mitochondria] + 1.5288e-07 prot_P40939 [extracellular] + 1.5288e-07 prot_Q16836 [extracellular] + 1.5288e-07 prot_Q99714 [extracellular] → 3-oxo-7-hexadecenoyl-CoA [mitochondria] + H+ [mitochondria] + NADH [mitochondria]. (No1), encoded by HSD17B10 and HADHA and HADH.
- 3-oxo-7-hexadecenoyl-CoA [mitochondria] + CoA [mitochondria] + 1.8769e-05 prot_P40939 [extracellular] + 1.8769e-05 prot_P42765 [extracellular] + 1.8769e-05 prot_P55084 [extracellular] → 5-tetradecenoyl-CoA [mitochondria] + acetyl-CoA [mitochondria]. (No1), encoded by HADHA and HADHB and ACAA2.
- 5-tetradecenoyl-CoA + FAD → pmet_HMR_3234 in the mitochondria. (arm), encoded by ACADVL or ACADM or ACAD9.
- 6.825e-06 prot_P49748 [extracellular] + pmet_HMR_3234 [mitochondria] → FADH2 [mitochondria] + trans,cis-myristo-2,5-dienoyl-CoA [mitochondria]. (No1), encoded by ACADVL.
- H2O [mitochondria] + trans,cis-myristo-2,5-dienoyl-CoA [mitochondria] + 4.9017e-08 prot_P30084 [extracellular] + 4.9017e-08 prot_P40939 [extracellular] + 4.9017e-08 prot_Q08426 [extracellular] → cis-(3S)-hydroxytetradec-5-enoyl-CoA [mitochondria]. (No1), encoded by HADHA and EHHADH and ECHS1.
- cis-(3S)-hydroxytetradec-5-enoyl-CoA [mitochondria] + NAD+ [mitochondria] + 1.5288e-07 prot_P40939 [extracellular] + 1.5288e-07 prot_Q16836 [extracellular] + 1.5288e-07 prot_Q99714 [extracellular] → 3-oxomyrist-5-enoyl-CoA [mitochondria] + H+ [mitochondria] + NADH [mitochondria]. (No1), encoded by HSD17B10 and HADHA and HADH.
- 3-oxomyrist-5-enoyl-CoA [mitochondria] + CoA [mitochondria] + 1.8769e-05 prot_P40939 [extracellular] + 1.8769e-05 prot_P42765 [extracellular] + 1.8769e-05 prot_P55084 [extracellular] → (3Z)-dodecenoyl-CoA [mitochondria] + acetyl-CoA [mitochondria]. (No1), encoded by HADHA and HADHB and ACAA2.
- (3Z)-dodecenoyl-CoA → pmet_HMR_3239_REV in the mitochondria. (reversible) (arm), encoded by ECH1 or ECI1 or ECI2.
- 5.6805e-08 prot_Q13011 [extracellular] + pmet_HMR_3239_REV [mitochondria] → (2E)-dodecenoyl-CoA [mitochondria]. (reversible) (No1), encoded by ECH1.
- (2E)-dodecenoyl-CoA → pmet_HMR_3239 in the mitochondria. (arm), encoded by ECH1 or ECI1 or ECI2.
- 5.6805e-08 prot_Q13011 [extracellular] + pmet_HMR_3239 [mitochondria] → (3Z)-dodecenoyl-CoA [mitochondria]. (No1), encoded by ECH1.
- 1.0175e-05 prot_P42126 [extracellular] + pmet_HMR_3239 [mitochondria] → (3Z)-dodecenoyl-CoA [mitochondria]. (No2), encoded by ECI1.
- 1.0175e-05 prot_O75521 [extracellular] + pmet_HMR_3239 [mitochondria] → (3Z)-dodecenoyl-CoA [mitochondria]. (No3), encoded by ECI2.
- 1.0175e-05 prot_P42126 [extracellular] + pmet_HMR_3239_REV [mitochondria] → (2E)-dodecenoyl-CoA [mitochondria]. (reversible) (No2), encoded by ECI1.
- 1.0175e-05 prot_O75521 [extracellular] + pmet_HMR_3239_REV [mitochondria] → (2E)-dodecenoyl-CoA [mitochondria]. (reversible) (No3), encoded by ECI2.
- 1.4468e-05 prot_P11310 [extracellular] + pmet_HMR_3234 [mitochondria] → FADH2 [mitochondria] + trans,cis-myristo-2,5-dienoyl-CoA [mitochondria]. (No2), encoded by ACADM.
- 2.8637e-08 prot_Q9H845 [extracellular] + pmet_HMR_3234 [mitochondria] → FADH2 [mitochondria] + trans,cis-myristo-2,5-dienoyl-CoA [mitochondria]. (No3), encoded by ACAD9.
- 1.4468e-05 prot_P11310 [extracellular] + pmet_HMR_3230 [mitochondria] → FADH2 [mitochondria] + trans,cis-hexadeca-2,7-dienoyl-CoA [mitochondria]. (No2), encoded by ACADM.
- 2.8637e-08 prot_Q9H845 [extracellular] + pmet_HMR_3230 [mitochondria] → FADH2 [mitochondria] + trans,cis-hexadeca-2,7-dienoyl-CoA [mitochondria]. (No3), encoded by ACAD9.
- 1.4468e-05 prot_P11310 [extracellular] + pmet_HMR_3226 [mitochondria] → FADH2 [mitochondria] + trans,cis-octadeca-2,9-dienoyl-CoA [mitochondria]. (No2), encoded by ACADM.
- 2.8637e-08 prot_Q9H845 [extracellular] + pmet_HMR_3226 [mitochondria] → FADH2 [mitochondria] + trans,cis-octadeca-2,9-dienoyl-CoA [mitochondria]. (No3), encoded by ACAD9.
- 1.4468e-05 prot_P11310 [extracellular] + pmet_HMR_3222 [mitochondria] → FADH2 [mitochondria] + trans,cis-2,11-eicosadienoyl-CoA [mitochondria]. (No2), encoded by ACADM.
- 2.8637e-08 prot_Q9H845 [extracellular] + pmet_HMR_3222 [mitochondria] → FADH2 [mitochondria] + trans,cis-2,11-eicosadienoyl-CoA [mitochondria]. (No3), encoded by ACAD9.
- 1.4468e-05 prot_P11310 [extracellular] + pmet_HMR_3218 [mitochondria] → FADH2 [mitochondria] + trans,cis-2,13-docosadienoyl-CoA [mitochondria]. (No2), encoded by ACADM.
- 2.8637e-08 prot_Q9H845 [extracellular] + pmet_HMR_3218 [mitochondria] → FADH2 [mitochondria] + trans,cis-2,13-docosadienoyl-CoA [mitochondria]. (No3), encoded by ACAD9.

Genes: ACADVL, ACADM, ACAD9, HADHA, EHHADH, ECHS1, HSD17B10, HADH, HADHB, ACAA2, ECH1, ECI1, ECI2

Subsystem: Beta oxidation of unsaturated fatty acids (n-9) (mitochondrial)